Path2Models BMID000000142176: Fatty acid elongation
Organism: Gardnerella vaginalis (strain HMP9231)
2 reactions and 4 genes.
The model assigns no subsystems; reactions are grouped by the KEGG pathway of their KEGG reaction, so a group may be only a fragment of its pathway. Arrows are two-way because the pipeline did not curate directions.

1. butanoyl-CoA:acetyl-CoA C-butanoyltransferase, EC 2.3.1.155, 2.3.1.16, 2.3.1.9
   CoA + 3-oxohexanoyl-CoA ⇌ acetyl-CoA(4-) + butanoyl-CoA  (intracellular)
   Genes: HMPREF9231_0432
   KEGG R01177

2. Palmitoyl-CoA hydrolase, EC 3.1.2.2, 3.1.2.22
   H2O + palmitoyl-CoA ⇌ H(+) + palmitate + CoA  (intracellular)
   Genes: HMPREF9231_0620 or HMPREF9231_0766 or HMPREF9231_0834
   KEGG R01274

Genes: HMPREF9231_0432, HMPREF9231_0620, HMPREF9231_0766, HMPREF9231_0834